Reactions with no subsystem in Acidothermus cellulolyticus (strain ATCC 43068 / 11B) (part 1 of 5)
Subsystem of Path2Models BMID000000141037, a genome-scale metabolic model of Acidothermus cellulolyticus (strain ATCC 43068 / 11B). It holds 681 reactions and 366 genes.

- 2 H2O + formaldehyde <-> methanol + hydrogen peroxide in the intracellular. methanol:hydrogen-peroxide oxidoreductase (EC 1.11.1.21, 1.11.1.6, 1.11.1.7), encoded by Acel_2094. KEGG R00602.
- methanol + peptidyl-glutamate <-> a protein-L-glutamate--O5-methyl-ester + H2O in the intracellular. MNXR62022_i (EC 3.1.1.61), encoded by MetaCyc_GIXW_230_MONOMER or MetaCyc_GIXW_1830_MONOMER.
- S-adenosyl-L-methionine + peptidyl-glutamate <-> a protein-L-glutamate--O5-methyl-ester + S-adenosyl-L-homocysteine in the intracellular. MNXR61903_i (EC 2.1.1.80), encoded by MetaCyc_GIXW_231_MONOMER or MetaCyc_GIXW_1829_MONOMER.
- H(+) + S-adenosyl-L-homocysteine + ubiquinol-8 <-> S-adenosyl-L-methionine + 3-demethylubiquinol-8 in the intracellular. MNXR1632_i (EC 2.1.1.64), encoded by MetaCyc_GIXW_44_MONOMER.
- H2O + 3-demethylubiquinol-8 + an oxidized electron acceptor <-> 5-methoxy-2-methyl-3-octaprenylhydroquinone + AH2 + dioxygen in the intracellular. MNXR62055_i (EC 1.14.-.-), no gene assigned.
- H(+) + 5-methoxy-2-methyl-3-octaprenylhydroquinone + S-adenosyl-L-homocysteine <-> S-adenosyl-L-methionine + 6-methoxy-2-octaprenylhydroquinone in the intracellular. MNXR36762_i (EC 2.1.1.201), encoded by MetaCyc_GIXW_273_MONOMER.
- H2O + NADP(+) + 6-methoxy-2-octaprenylhydroquinone <-> H(+) + 2-methoxy-6-(all-trans-octaprenyl)phenol + dioxygen + NADPH in the intracellular. MNXR36761_i (EC 1.14.13.-), no gene assigned.
- CO(2) + succinate(2-) + 2-hydroxyphytanoyl-CoA(4-) <-> 2-oxoglutarate + dioxygen + phytanoyl-CoA(4-) in the intracellular. phytanoyl-CoA, 2-oxoglutarate:oxygen oxidoreductase (2-hydroxylating) (EC 1.14.11.18), encoded by MetaCyc_GIXW_1854_MONOMER. KEGG R05722.
- CoA + 2-oxoglutarate + NAD(+) <-> NADH(2-) + CO(2) + succinyl-CoA(5-) in the intracellular. 2-Oxoglutarate dehydrogenase complex (EC 1.2.1.52, 1.2.4.2, 1.8.1.4, 2.3.1.61), encoded by Acel_0283 or Acel_0284 or Acel_0394 or Acel_0586 or Acel_0935 or Acel_0936. KEGG R08549.
- CoA + pyruvate + NAD(+) <-> NADH(2-) + CO(2) + acetyl-CoA(4-) in the intracellular. pyruvate:NAD+ 2-oxidoreductase (CoA-acetylating) (EC 1.2.1.-, 1.2.1.51, 1.2.4.1, 1.8.1.4, 2.3.1.12), encoded by Acel_0031 or Acel_0032 or Acel_0033 or Acel_0394 or Acel_0588 or Acel_0589 or Acel_0590 or Acel_0700 or Acel_0701 or Acel_0702 or Acel_0936 or Acel_1046 or MetaCyc_GIXW_959_MONOMER. KEGG R00209.
- acetyl-CoA(4-) + Carboxybiotin-carboxyl-carrier protein <-> malonyl-CoA(5-) + Holo-[carboxylase] in the intracellular. Acetyl-CoA:carbon-dioxide ligase (ADP-forming) (EC 6.4.1.2), encoded by Acel_0548. KEGG R04386.
- ATP + bicarbonate + Holo-[carboxylase] <-> Carboxybiotin-carboxyl-carrier protein + ADP + phosphate in the intracellular. biotin-carboxyl-carrier-protein:carbon-dioxide ligase (ADP-forming) (EC 6.3.4.14), encoded by Acel_0548. KEGG R04385.
- 5,6,7,8-tetrahydrosarcinapterin + acetyl-CoA(4-) <-> 5-methyltetrahydrosarcinapterin(4-) + CoA + carbon monoxide(1+) in the intracellular. Tetrahydrosarcinapterin + Acetyl-CoA <=> 5-Methyl-H4SPT + CoA + CO (EC 2.3.1.-), encoded by Acel_1637 or Acel_1638. KEGG R10219.
- H(+) + CoA + H2O + N-acetylglutaminylglutamine <-> acetyl-CoA(4-) + 2 L-glutamine zwitterion in the intracellular. MNXR63000_i, no gene assigned.
- acetate + trans-glutaconyl-CoA <-> acetyl-CoA(4-) + (E)-glutaconate(2-) in the intracellular. (E)-Glutaconate CoA-transferase (EC 2.8.3.12), encoded by MetaCyc_GIXW_1681_MONOMER. KEGG R03884.
- 3 H(+) + acetate + 2-Hydroxyglutaryl-CoA <-> 4 H(+) + acetyl-CoA(4-) + (R)-2-hydroxyglutarate in the intracellular. MNXR58194_i (EC 2.8.3.12), encoded by MetaCyc_GIXW_1681_MONOMER.
- a biotinylated [BCCP dimer] + malonyl-CoA <-> a carboxylated-biotinylated [BCCP dimer] + acetyl-CoA(4-) in the intracellular. MNXR63875_i (EC 6.4.1.2), no gene assigned.
- H(+) + a carboxylated-biotinylated [BCCP dimer] + ADP + phosphate <-> ATP + bicarbonate + a biotinylated [BCCP dimer] in the intracellular. MNXR20175_i (EC 6.3.4.14), no gene assigned.
- H(+) + NADH(2-) + bicarbonate + propanoyl-CoA <-> CoA + H2O + 2-methyl-3-oxopropanoate + NAD(+) in the intracellular. MNXR61460_i (EC 1.2.1.27), encoded by MetaCyc_GIXW_1840_MONOMER.
- H2O + prop-2-ynal + NAD(+) <-> 2 H(+) + NADH(2-) + propynoate in the intracellular. 2-Propyn-1-al:NAD+ oxidoreductase (EC 1.2.1.3), encoded by Acel_0437. KEGG R02940.
- NAD(+) + (2R,3S)-3-isopropylmalate(2-) <-> NADH(2-) + CO(2) + 4-methyl-2-oxopentanoate in the intracellular. RXN-13158.c (EC 1.1.1.85), encoded by Acel_0710 or MetaCyc_GIXW_724_MONOMER. KEGG R10052.
- 2 H(+) + 2-oxoglutarate + Enzyme N6-(lipoyl)lysine <-> CO(2) + [Dihydrolipoyllysine-residue succinyltransferase] S-succinyldihydrolipoyllysine in the intracellular. 2-oxoglutarate:[dihydrolipoyllysine-residue succinyltransferase]-lipoyllysine 2-oxidoreductase (decarboxylating, acceptor-succinylating) (EC 1.2.4.2), encoded by Acel_0283 or Acel_0284 or Acel_0394 or Acel_0586 or Acel_0935 or Acel_0936. KEGG R01700.
- a 3-oxo-cis-vaccenoyl-[acp] + CO(2) + holo-[acyl-carrier protein] <-> a palmitoleoyl-[acp] + a malonyl-[acp] in the intracellular. MNXR36778_i (EC 2.3.1.179), no gene assigned.
- H(+) + a trans-Δ3-cis-Δ9-hexadecenoyl-[acp] + NADPH <-> NADP(+) + a palmitoleoyl-[acp] in the intracellular. MNXR20971_i (EC 1.3.1.10), encoded by MetaCyc_GIXW_1177_MONOMER.
- H2O + a palmitoleoyl-[acp] <-> H(+) + holo-[acyl-carrier protein] + palmitoleate in the intracellular. MNXR37888_i (EC 3.1.2.14), no gene assigned.
- H(+) + cis-vaccenate + holo-[acyl-carrier protein] <-> a cis-vaccenoyl-[acp] + H2O in the intracellular. MNXR37890_i (EC 3.1.2.14), no gene assigned.
- H(+) + a cis-vaccen-2-enoyl-[acp] + NADPH <-> a cis-vaccenoyl-[acp] + NADP(+) in the intracellular. MNXR23894_i, no gene assigned.
- H(+) + a trans-2-enoyl-[acyl-carrier protein] + NADPH <-> NADP(+) + a 2,3,4-saturated fatty acyl-[acp] in the intracellular. MNXR20331_i (EC 1.3.1.10), encoded by MetaCyc_GIXW_1177_MONOMER.
- H(+) + NADH(2-) + a trans-2-enoyl-[acyl-carrier protein] <-> a 2,3,4-saturated fatty acyl-[acp] + NAD(+) in the intracellular. MNXR20330_i (EC 1.3.1.9), no gene assigned.
- CO(2) + a 3-oxoacyl-[acp] + holo-[acyl-carrier protein] <-> a 2,3,4-saturated fatty acyl-[acp] + a malonyl-[acp] in the intracellular. MNXR36837_i (EC 2.3.1.41), encoded by MetaCyc_GIXW_896_MONOMER or MetaCyc_GIXW_898_MONOMER or MetaCyc_GIXW_1225_MONOMER.
- a 3-oxo-glutaryl-[acp] methyl ester + CoA + CO(2) <-> a malonyl-[acp] + malonyl-CoA methyl ester in the intracellular. MNXR62388_i (EC 2.3.1.180), no gene assigned.
- CO(2) + a 3-oxo-myristoyl-[acp] + holo-[acyl-carrier protein] <-> a dodecanoyl-[acp] + a malonyl-[acp] in the intracellular. MNXR37884_i (EC 2.3.1.41), encoded by MetaCyc_GIXW_896_MONOMER or MetaCyc_GIXW_898_MONOMER or MetaCyc_GIXW_1225_MONOMER.
- CO(2) + a 3-oxo-octanoyl-[acp] + holo-[acyl-carrier protein] <-> a malonyl-[acp] + a hexanoyl-[acp] in the intracellular. MNXR37881_i (EC 2.3.1.41), encoded by MetaCyc_GIXW_896_MONOMER or MetaCyc_GIXW_898_MONOMER or MetaCyc_GIXW_1225_MONOMER.
- CoA + CO(2) + a 3-oxo-behenoyl-[acp] <-> icosanoyl-CoA(4-) + a malonyl-[acp] in the intracellular. MNXR24531_i (EC 2.3.1.41), encoded by MetaCyc_GIXW_896_MONOMER or MetaCyc_GIXW_898_MONOMER or MetaCyc_GIXW_1225_MONOMER.
- CO(2) + a 3-oxo-decanoyl-[acp] + holo-[acyl-carrier protein] <-> an octanoyl-[acp] + a malonyl-[acp] in the intracellular. MNXR37882_i (EC 2.3.1.41), encoded by MetaCyc_GIXW_896_MONOMER or MetaCyc_GIXW_898_MONOMER or MetaCyc_GIXW_1225_MONOMER.
- an octanoyl-[acp] + lipoylprotein <-> a [lipoyl-carrier protein] N6-octanoyl-L-lysine + holo-[acyl-carrier protein] in the intracellular. MNXR63989_i (EC 2.3.1.181), encoded by MetaCyc_GIXW_950_MONOMER.
- 2 5'-deoxyadenosine + 2 L-methionine zwitterion + a [lipoyl-carrier protein] N6-lipoyl-L-lysine <-> 2 S-adenosyl-L-methionine + a [lipoyl-carrier protein] N6-octanoyl-L-lysine + 2 hydrogen sulfide in the intracellular. MNXR63990_i (EC 2.8.1.8), encoded by MetaCyc_GIXW_949_MONOMER.
- ATP + octanoate + lipoylprotein <-> diphosphate(3-) + AMP + a [lipoyl-carrier protein] N6-octanoyl-L-lysine in the intracellular. MNXR63877_i, no gene assigned.
- diphosphate(3-) + AMP + deoxyribonucleotide <-> deoxyribonucleotide + ATP + (deoxynucleotides)(m) in the intracellular. MNXR61937_i (EC 6.5.1.1), encoded by MetaCyc_GIXW_1410_MONOMER.
- DNA + NAD(+) + (deoxynucleotides)(m) <-> AMP + beta-nicotinamide D-ribonucleotide + (deoxynucleotides)(m) in the intracellular. MNXR61938_i (EC 6.5.1.2), encoded by MetaCyc_GIXW_708_MONOMER.
- ATP + a glutamine synthase <-> diphosphate(3-) + adenylyl-glutamine synthase in the intracellular. MNXR20434_i (EC 2.7.7.42), encoded by MetaCyc_GIXW_943_MONOMER.
- 2 H(+) + 2-Methyl-4-amino-5-hydroxymethylpyrimidine diphosphate + 2-(2-carboxy-4-methylthiazol-5-yl)ethyl phosphate <-> diphosphate(3-) + CO(2) + thiamine(1+) monophosphate(2-) in the intracellular. MNXR62640_i (EC 2.5.1.3), encoded by MetaCyc_GIXW_1014_MONOMER.
- CO(2) + succinate(2-) + a 2-hydroxy-3-methyl-branched 2,3,4-saturated fatty acyl-CoA <-> 2-oxoglutarate + dioxygen + a 3-methyl-branched 2,3,4-saturated fatty acyl-CoA in the intracellular. MNXR64142_i (EC 1.14.11.-), encoded by MetaCyc_GIXW_1854_MONOMER.
- 2 H(+) + 2-oxoglutarate + dioxygen <-> 3 CO(2) + H2O + ethene in the intracellular. 2-oxoglutarate:oxygen oxidoreductase (decarboxylating, ethylene-forming) (EC 1.13.12.19), no gene assigned. KEGG R09784.
- H(+) + 2-acetyllactate + an oxidized electron acceptor <-> CO(2) + butane-2,3-dione + AH2 in the intracellular. MNXR63289_i, no gene assigned.
- AH2 + fumarate(2-) <-> succinate(2-) + an oxidized electron acceptor in the intracellular. succinate:acceptor oxidoreductase (EC 1.3.99.1), encoded by Acel_1864 or Acel_1865 or MetaCyc_GIXW_582_MONOMER. KEGG R00412.
- pyruvate + AH2 <-> (R)-lactate + an oxidized electron acceptor in the intracellular. (R)-2-hydroxy-acid:acceptor 2-oxidoreductase (EC 1.1.99.6), encoded by MetaCyc_GIXW_713_MONOMER. KEGG R00297.
- 2 H2O + chlorite + an oxidized electron acceptor <-> H(+) + perchlorate + AH2 in the intracellular. MNXR62396_i (EC 1.97.1.-), encoded by MetaCyc_GIXW_521_MONOMER.
- H(+) + H2O + chlorite + an oxidized electron acceptor <-> AH2 + chlorate in the intracellular. Chlorite:acceptor oxidoreductase (EC 1.97.1.1), no gene assigned. KEGG R03575.
- H(+) + AH2 + N-methylmyosmine <-> (S)-nicotine + an oxidized electron acceptor in the intracellular. MNXR62777_i (EC 1.3.99.-), no gene assigned.
- H(+) + NADH(2-) + an oxidized electron acceptor <-> AH2 + NAD(+) in the intracellular. NADH:acceptor oxidoreductase (EC 1.6.99.3, 1.6.99.5), encoded by MetaCyc_GIXW_280_MONOMER or MetaCyc_GIXW_286_MONOMER or MetaCyc_GIXW_287_MONOMER or MetaCyc_GIXW_745_MONOMER. KEGG R00281.
- H2O + an oxidized electron acceptor + 4-oxo-4-(pyridin-3-yl)butanoate <-> AH2 + 4-(6-hydroxypyridin-3-yl)-4-oxobutanoate in the intracellular. MNXR62780_i, no gene assigned.
- H2O + carbon monoxide + an oxidized electron acceptor <-> CO(2) + AH2 in the intracellular. MNXR58298_i (EC 1.2.99.2), encoded by MetaCyc_GIXW_1673_MONOMER or MetaCyc_GIXW_1675_MONOMER.
- H(+) + formate + an oxidized electron acceptor <-> CO(2) + AH2 in the intracellular. formate:acceptor oxidoreductase (EC 1.1.99.33), encoded by MetaCyc_GIXW_681_MONOMER. KEGG R09481.
- AH2 + (S)-DNPA <-> 5-Deoxodihydrokalafungin + an oxidized electron acceptor in the intracellular. MNXR63994_i, no gene assigned.
- AH2 + (2E)-3-[(3aS,4S,5R,7aS)-5-hydroxy-7a-methyl-1-oxo-octahydro-1H-inden-4-yl]prop-2-enoyl-CoA <-> 5-hydroxy-3-[(3aS,4S,5R,7aS)-7a-methyl-1,5-dioxo-octahydro-1H-inden-4-yl]propanoyl-CoA + an oxidized electron acceptor in the intracellular. MNXR62680_i (EC 1.3.99.-), encoded by MetaCyc_GIXW_421_MONOMER.
- H(+) + NADPH + 3-[(3aS,4S,7aS)-7a-methyl-1,5-dioxo-octahydro-1H-inden-4-yl]propanoyl-CoA <-> 5-hydroxy-3-[(3aS,4S,5R,7aS)-7a-methyl-1,5-dioxo-octahydro-1H-inden-4-yl]propanoyl-CoA + NADP(+) in the intracellular. MNXR22342_i (EC 1.1.1.145), no gene assigned.
- H(+) + a trans-2-enoyl-[acyl-carrier protein] + NADPH <-> NADP(+) + acyl-[acyl-carrier protein] in the intracellular. Acyl-[acyl-carrier protein]:NADP+ oxidoreductase (EC 1.3.1.10, 1.3.1.39), encoded by MetaCyc_GIXW_1177_MONOMER. KEGG R01404.
- acyl-[acyl-carrier protein] + a reduced flavodoxin + dioxygen <-> a 7-hydroxy-long-chain acyl-[acp]: + an oxidized flavodoxin + H2O in the intracellular. RXN-13835, no gene assigned.
- H2O + dCTP(3-) + an oxidized flavodoxin <-> a reduced flavodoxin + CTP(3-) in the intracellular. MNXR24363_i, no gene assigned.
- H2O + an oxidized flavodoxin + dUTP(3-) <-> UTP (3-) + a reduced flavodoxin in the intracellular. MNXR24364_i, no gene assigned.
- 7-oxoheptanoyl-[acyl-carrier-protein]: + an oxidized flavodoxin + H2O <-> a pimelyl-[acp] + a reduced flavodoxin + H(+) in the intracellular. RXN-13837, no gene assigned.
- H(+) + a pimelyl-[acp] + methanol <-> a pimelyl-[acp] methyl ester + H2O in the intracellular. MNXR21513_i (EC 3.1.1.85), no gene assigned.
- H(+) + an enoylpimelyl-[acp] methyl ester + NADPH <-> a pimelyl-[acp] methyl ester + NADP(+) in the intracellular. MNXR21512_i (EC 1.3.1.10), encoded by MetaCyc_GIXW_1177_MONOMER.
- H(+) + a trans-Δ3-cis-Δ7-tetradecenoyl-[acp] + NADPH <-> a cis-Δ7-tetradecenoyl-[acp] + NADP(+) in the intracellular. MNXR20967_i (EC 1.3.1.10), encoded by MetaCyc_GIXW_1177_MONOMER.
- a 3-oxo-cis-Δ9-hexadecenoyl-[acp] + CO(2) + holo-[acyl-carrier protein] <-> a cis-Δ7-tetradecenoyl-[acp] + a malonyl-[acp] in the intracellular. MNXR37316_i (EC 2.3.1.41), encoded by MetaCyc_GIXW_896_MONOMER or MetaCyc_GIXW_898_MONOMER or MetaCyc_GIXW_1225_MONOMER.
- CO(2) + a 3-oxo-dodecanoyl-[acp] + holo-[acyl-carrier protein] <-> a decanoyl-[acp] + a malonyl-[acp] in the intracellular. MNXR37883_i (EC 2.3.1.41), encoded by MetaCyc_GIXW_896_MONOMER or MetaCyc_GIXW_898_MONOMER or MetaCyc_GIXW_1225_MONOMER.
- H(+) + a decanoyl-[acp] + malonyl-CoA <-> CoA + CO(2) + a 3-oxo-dodecanoyl-[acp] in the intracellular. MNXR63795_i (EC 2.3.1.41), encoded by MetaCyc_GIXW_896_MONOMER or MetaCyc_GIXW_898_MONOMER or MetaCyc_GIXW_1225_MONOMER.
- H(+) + NADPH + a 3-oxo-dodecanoyl-[acp] <-> a (R)-3-hydroxydodecanoyl-[acp] + NADP(+) in the intracellular. MNXR23874_i (EC 1.1.1.100), no gene assigned.
- H2O + a trans dodec-2-enoyl-[acp] <-> a (R)-3-hydroxydodecanoyl-[acp] in the intracellular. MNXR23875_i (EC 4.2.1.59), no gene assigned.
- H(+) + an enoylglutaryl-[acp] methyl ester + NADPH <-> a glutaryl-[acp] methyl ester + NADP(+) in the intracellular. MNXR21508_i (EC 1.3.1.10), encoded by MetaCyc_GIXW_1177_MONOMER.
- a 3-oxo-pimelyl-[acp] methyl ester + CO(2) + holo-[acyl-carrier protein] <-> a glutaryl-[acp] methyl ester + a malonyl-[acp] in the intracellular. MNXR37413_i (EC 2.3.1.41), encoded by MetaCyc_GIXW_896_MONOMER or MetaCyc_GIXW_898_MONOMER or MetaCyc_GIXW_1225_MONOMER.
- a cis-delta19-C38:1-[acp] + a malonyl-[acp] <-> a cis-delta21-3-oxo-C40:1-[acp] + CO(2) + holo-[acyl-carrier protein] in the intracellular. MNXR64018_i (EC 2.3.1.41), encoded by MetaCyc_GIXW_896_MONOMER or MetaCyc_GIXW_898_MONOMER or MetaCyc_GIXW_1225_MONOMER.
- H(+) + a cis-delta21-3-oxo-C40:1-[acp] + NADPH <-> a cis-delta21-3-hydroxyC40:1-[acp] + NADP(+) in the intracellular. MNXR64043_i (EC 1.1.1.100), no gene assigned.
- 2 H(+) + NADPH + 4-oxo-4-(pyridin-3-yl)butanoate <-> 4-oxo-4-(pyridin-3-yl)butanal + H2O + NADP(+) in the intracellular. 3-succinoylsemialdehyde-pyridine dehydrogenase (EC 1.2.1.83), no gene assigned. KEGG R10105.
- H2O + dioxygen + pseudooxynicotine <-> 4-oxo-4-(pyridin-3-yl)butanal + hydrogen peroxide + methylammonium in the intracellular. pesudooxynicotine oxidase (EC 1.4.3.24), no gene assigned. KEGG R10103.
- H2O + sarcosine + dioxygen <-> hydrogen peroxide + methylammonium + glyoxylate in the intracellular. sarcosine:oxygen oxidoreductase (deaminating) (EC 1.4.3.19), encoded by MetaCyc_GIXW_1013_MONOMER. KEGG R05862.
- H(+) + 2-iminoacetate + H2O <-> NH4(+) + glyoxylate in the intracellular. MNXR62931_i (EC 1.4.3.19), no gene assigned.
- H2O + N-ethylglycine zwitterion + dioxygen <-> hydrogen peroxide + glyoxylate + ethylamine in the intracellular. N-ethylglycine:oxygen oxidoreductase (deaminating) (EC 1.4.3.19), encoded by MetaCyc_GIXW_1013_MONOMER. KEGG R05863.
- D-threo-isocitrate(3-) <-> succinate(2-) + glyoxylate in the intracellular. MNXR3074_i (EC 4.1.3.1), no gene assigned.
- H(+) + N(omega)-hydroxyarginine + CO(2) + succinate(2-) <-> 2-oxoglutarate + dioxygen + L-argininium(1+) in the intracellular. MNXR9564_i (EC 1.14.11.34), no gene assigned.
- D-threo-isocitrate(3-) + NAD(+) <-> NADH(2-) + CO(2) + 2-oxoglutarate in the intracellular. MNXR3068_i (EC 1.1.1.286, 1.1.1.41), encoded by MetaCyc_GIXW_400_MONOMER.
- CO(2) + 2 reduced ferredoxin + succinyl-CoA <-> CoA + 2 oxidized ferredoxin + 2-oxoglutarate in the intracellular. MNXR61480_i (EC 1.2.7.3), encoded by MetaCyc_GIXW_291_MONOMER.
- H(+) + 2-oxoglutarate + an aminated amine donor <-> L-glutamate + a deaminated amine donor in the intracellular. MNXR62712_i (EC 2.6.1.-), no gene assigned.
- H(+) + an aminated amine donor + vanillin <-> vanillylamine + a deaminated amine donor in the intracellular. MNXR63637_i (EC 2.6.1.-), encoded by MetaCyc_GIXW_38_MONOMER.
- L-glutamate + N-acetylglutaminylglutamine amide <-> L-glutamine zwitterion + N-acetylglutaminylglutamine in the intracellular. MNXR63001_i, encoded by MetaCyc_GIXW_1119_MONOMER or MetaCyc_GIXW_1377_MONOMER or MetaCyc_GIXW_1745_MONOMER.
- H(+) + pyridoxal 5'-phosphate + 3 H2O + L-glutamate + phosphate <-> L-glutamine zwitterion + D-glyceraldehyde 3-phosphate + D-ribose 5-phosphate in the intracellular. pyridoxal 5'-phosphate synthase (glutamine hydrolyzing) (EC 4.3.3.6), encoded by MetaCyc_GIXW_1378_MONOMER. KEGG R10089.
- H(+) + pyridoxal 5'-phosphate + 4 H2O + phosphate <-> NH4(+) + D-glyceraldehyde 3-phosphate + D-ribose 5-phosphate in the intracellular. pyridoxal 5'-phosphate synthase (glutamine hydrolyzing) (EC 4.3.3.6), encoded by MetaCyc_GIXW_1378_MONOMER. KEGG R10088.
- H(+) + NH4(+) <-> NH4(+) in the intracellular. MNXR24226_i, no gene assigned.
- H2O + dioxygen + an alkylamine <-> H(+) + NH4(+) + hydrogen peroxide + aldehyde in the intracellular. RCH2NH2:oxygen oxidoreductase(deaminating)(flavin-containing) (EC 1.4.3.10, 1.4.3.12, 1.4.3.21, 1.4.3.22, 1.4.3.4, 1.4.3.5, 1.4.3.8), encoded by MetaCyc_GIXW_1735_MONOMER. KEGG R01853, R06133.
- a primary alcohol + 2 an oxidized cytochrome c550 <-> aldehyde + 2 a reduced cytochrome c550 in the intracellular. MNXR37387_i (EC 1.1.2.8), encoded by MetaCyc_GIXW_144_MONOMER or MetaCyc_GIXW_192_MONOMER or MetaCyc_GIXW_441_MONOMER or MetaCyc_GIXW_597_MONOMER or MetaCyc_GIXW_1507_MONOMER or MetaCyc_GIXW_1720_MONOMER or MetaCyc_GIXW_2156_MONOMER.
- a primary alcohol + an oxidized azurin <-> aldehyde + a reduced azurin in the intracellular. alcohol:azurin oxidoreductase (EC 1.1.9.1), encoded by MetaCyc_GIXW_144_MONOMER or MetaCyc_GIXW_192_MONOMER or MetaCyc_GIXW_441_MONOMER or MetaCyc_GIXW_597_MONOMER or MetaCyc_GIXW_1507_MONOMER or MetaCyc_GIXW_1720_MONOMER or MetaCyc_GIXW_2156_MONOMER. KEGG R09480.
- 2 an oxidized cytochrome cL + a primary alcohol <-> 2 a reduced cytochrome cL + aldehyde in the intracellular. MNXR37386_i (EC 1.1.2.7), encoded by MetaCyc_GIXW_144_MONOMER or MetaCyc_GIXW_192_MONOMER or MetaCyc_GIXW_441_MONOMER or MetaCyc_GIXW_597_MONOMER or MetaCyc_GIXW_1507_MONOMER or MetaCyc_GIXW_1720_MONOMER or MetaCyc_GIXW_2156_MONOMER.
- H(+) + aldehyde + NADPH <-> NADP(+) + a primary alcohol in the intracellular. primary_alcohol:NADP+ oxidoreductase (EC 1.1.1.2, 1.1.1.71), encoded by MetaCyc_GIXW_144_MONOMER or MetaCyc_GIXW_192_MONOMER or MetaCyc_GIXW_441_MONOMER or MetaCyc_GIXW_597_MONOMER or MetaCyc_GIXW_1507_MONOMER or MetaCyc_GIXW_1720_MONOMER or MetaCyc_GIXW_2156_MONOMER. KEGG R00625, R07328.
- H2O + an oxidized flavoprotein + a primary alcohol <-> a reduced flavoprotein + A + dioxygen in the intracellular. alkane,reduced-flavoprotein:oxygen oxidoreductase (RH-hydroxylating) (EC 1.14.14.1), encoded by MetaCyc_GIXW_1062_MONOMER or MetaCyc_GIXW_1120_MONOMER. KEGG R04122.
- an N-acetyl-β-D-hexosaminide + H2O <-> an N-acetyl-β-D-hexosamine + A in the intracellular. MNXR61712_i (EC 3.2.1.52), encoded by MetaCyc_GIXW_77_MONOMER.
- 2 Fe(2+) + 2 dioxygen <-> 2 Fe(3+) + 2 superoxide in the intracellular. MNXR22215_i, no gene assigned.
- H(+) + Fe(2+) + hydrogen peroxide <-> Fe(3+) + H2O + hydroxyl in the intracellular. MNXR62621_i, no gene assigned.
- H(+) + 8-oxo-dGTP <-> dGTP(3-) + hydroxyl in the intracellular. MNXR62372_i, no gene assigned.
- H(+) + 8-oxo-GTP <-> GTP + hydroxyl in the intracellular. MNXR62371_i, no gene assigned.
- H2O + dGTP(3-) + an oxidized flavodoxin <-> a reduced flavodoxin + GTP in the intracellular. MNXR24366_i, no gene assigned.
- a 7,8-dihydroxy-long-chain acyl-[acp]: + dioxygen + a reduced flavodoxin <-> 7-oxoheptanoyl-[acyl-carrier-protein]: + an n-alkanal + 2 H2O + an oxidized flavodoxin in the intracellular. RXN-13991, no gene assigned.
- acyl-[acyl-carrier protein] + 2 a reduced flavodoxin + 3 dioxygen <-> a pimelyl-[acp] + an n-alkanal + 2 an oxidized flavodoxin + 3 H2O + H(+) in the intracellular. RXN-13834, no gene assigned.
- H(+) + a pimelyl-[acp] + L-alanine zwitterion <-> 8-amino-7-oxononanoic acid zwitterion + CO(2) + holo-[acyl-carrier protein] in the intracellular. MNXR37414_i (EC 2.3.1.47), encoded by MetaCyc_GIXW_1077_MONOMER.
- H2O + a stearoyl-[acp] <-> H(+) + stearate + holo-[acyl-carrier protein] in the intracellular. MNXR63775_i (EC 3.1.2.14), no gene assigned.
- a palmitoyl-[acp] + a malonyl-[acp] <-> a 3-oxo-stearoyl-[acp] + CO(2) + holo-[acyl-carrier protein] in the intracellular. RXN3O-1803, encoded by MetaCyc_GIXW_896_MONOMER or MetaCyc_GIXW_898_MONOMER or MetaCyc_GIXW_1225_MONOMER.
- H(+) + a 3-oxo-stearoyl-[acp] + NADPH <-> a (R)-3-hydroxystearoyl-[acp] + NADP(+) in the intracellular. MNXR23932_i (EC 1.1.1.100), encoded by MetaCyc_GIXW_1176_MONOMER.
- a trans-octadec-2-enoyl-[acp] + H2O <-> a (R)-3-hydroxystearoyl-[acp] in the intracellular. MNXR23933_i (EC 4.2.1.59), no gene assigned.
- 1-pyrroline-3-hydroxy-5-carboxylate + NADP(+) + 2 H2O <-> NADPH + H(+) + 4-hydroxy-L-glutamate: C5H8NO5 in the intracellular. RXN-14050, encoded by MetaCyc_GIXW_1791_MONOMER.
- H(+) + NADPH + 3-oxo-docosapentaenoyl-CoA <-> NADP(+) + 3-hydroxy-docosapentaenoyl-CoA in the intracellular. MNXR62989_i (EC 1.1.1.100), encoded by MetaCyc_GIXW_1176_MONOMER.
- H(+) + mercury(0) + NADP(+) <-> Hg(2+) + NADPH in the intracellular. Hg:NADP+ oxidoreductase (EC 1.16.1.1), encoded by MetaCyc_GIXW_704_MONOMER. KEGG R02807.
- H(+) + phenylmercury acetate <-> Hg(2+) + benzene + acetate in the intracellular. MNXR20754_i (EC 4.99.1.2), no gene assigned.
- H(+) + thioredoxin + trioxidosulfanidosulfate(1-) + O-acetyl-L-serine zwitterion <-> thioredoxin disulfide + acetate + L-cysteine zwitterion + HSO(3)(-) in the intracellular. O3-acetyl-L-serine:thiosulfate 2-amino-2-carboxyethyltransferase (reducing, L-cysteine-forming) (EC 2.5.1.47, 2.5.1.49, 4.2.99.8), encoded by Acel_1687. KEGG R04859.
- citrate <-> acetate + oxaloacetate in the intracellular. citrate oxaloacetate-lyase (forming acetate from the pro-S carboxymethyl group of citrate) (EC 4.1.3.6), encoded by Acel_0115. KEGG R00362.
- H2O + acetylxylan <-> acetate + xylan in the intracellular. MNXR36842_i (EC 3.1.1.72), encoded by MetaCyc_GIXW_2094_MONOMER.
- H(+) + S-adenosyl-L-homocysteine + acetate + precorrin-6A <-> precorrin-5(8-) + S-adenosyl-L-methionine + H2O in the intracellular. MNXR32316_i (EC 2.1.1.152), no gene assigned.
- precorrin-7: C44H52N4O14 + S-adenosyl-L-methionine <-> precorrin-8X(7-) + S-adenosyl-L-homocysteine + 2 H(+) in the intracellular. RXN-13826, no gene assigned.
- precorrin-6B + S-adenosyl-L-methionine <-> precorrin-7: C44H52N4O14 + S-adenosyl-L-homocysteine + CO(2) + 3 H(+) in the intracellular. RXN-13824, no gene assigned.
- 2 H(+) + precorrin-4(8-) + S-adenosyl-L-homocysteine <-> S-adenosyl-L-methionine + precorrin-3B in the intracellular. MNXR36765_i (EC 2.1.1.131), no gene assigned.
- H2O + NAD(+) + precorrin-3B <-> H(+) + NADH(2-) + precorrin-3A(7-) + dioxygen in the intracellular. MNXR37261_i (EC 1.14.13.83), no gene assigned.
- H(+) + NADH(2-) + a [glycine-cleavage complex H protein] N6-lipoyl-L-lysine <-> a [glycine-cleavage complex H protein] N6-dihydrolipoyl-L-lysine + NAD(+) in the intracellular. MNXR23378_i (EC 1.8.1.4), no gene assigned.
- a [glycine-cleavage complex H protein] N6-aminomethyldihydrolipoyl-L-lysine + (6S)-5,6,7,8-tetrahydrofolate <-> a [glycine-cleavage complex H protein] N6-dihydrolipoyl-L-lysine + NH4(+) + (6R)-5,10-methylenetetrahydrofolate in the intracellular. MNXR20390_i (EC 2.1.2.10), encoded by MetaCyc_GIXW_67_MONOMER or MetaCyc_GIXW_1888_MONOMER.
- H2O + [tRNAArg2]-adenosine34 <-> NH4(+) + [tRNAArg2]-inosine34 in the intracellular. MNXR24109_i (EC 3.5.4.-), encoded by MetaCyc_GIXW_2067_MONOMER.
- 2 H(+) + carbamoyl phosphate(2-) + 2 ADP + phosphate <-> NH4(+) + 2 ATP + bicarbonate in the intracellular. R07641 (EC 6.3.4.16, 6.3.5.5), encoded by MetaCyc_GIXW_561_MONOMER or MetaCyc_GIXW_1328_MONOMER or MetaCyc_GIXW_1329_MONOMER. KEGG R07641.
- H(+) + NADH(2-) + bicarbonate + propanoyl-CoA <-> CoA + H2O + NAD(+) + (S)-methylmalonate semialdehyde in the intracellular. MNXR62331_i (EC 1.2.1.27), no gene assigned.
- (R)-methylmalonate-semialdehyde <-> (S)-methylmalonate semialdehyde in the intracellular. RXN-14056, no gene assigned.
- H(+) + NADH(2-) + isobutyraldehyde <-> isobutanol + NAD(+) in the intracellular. MNXR22890_i (EC 1.1.1.1), encoded by MetaCyc_GIXW_144_MONOMER or MetaCyc_GIXW_192_MONOMER or MetaCyc_GIXW_441_MONOMER or MetaCyc_GIXW_597_MONOMER or MetaCyc_GIXW_1507_MONOMER or MetaCyc_GIXW_1720_MONOMER or MetaCyc_GIXW_2156_MONOMER.
- H(+) + NADH(2-) + 2-methylbutanal <-> 2-methylbutan-1-ol + NAD(+) in the intracellular. MNXR22908_i (EC 1.1.1.1), encoded by MetaCyc_GIXW_144_MONOMER or MetaCyc_GIXW_192_MONOMER or MetaCyc_GIXW_441_MONOMER or MetaCyc_GIXW_597_MONOMER or MetaCyc_GIXW_1507_MONOMER or MetaCyc_GIXW_1720_MONOMER or MetaCyc_GIXW_2156_MONOMER.
- H(+) + NADH(2-) + a trans-octadec-2-enoyl-[acp] <-> a stearoyl-[acp] + NAD(+) in the intracellular. MNXR23934_i (EC 1.3.1.9), no gene assigned.
- a stearoyl-[acp] + NADP(+) <-> a trans-octadec-2-enoyl-[acp] + NADPH + H(+) in the intracellular. RXN3O-5293, encoded by MetaCyc_GIXW_1177_MONOMER.
- NAD(+) <-> cyclic ADP-ribose: C15H20N5O13P2 + nicotinamide in the intracellular. RXN-13872, no gene assigned.
- cyclic ADP-ribose: C15H20N5O13P2 + H2O <-> ADP-D-ribose + H(+) in the intracellular. RXN-13873, no gene assigned.
- H(+) + NADH(2-) + (5-hydroxyindol-3-yl)acetaldehyde <-> NAD(+) + 5-hydroxytryptophol in the intracellular. MNXR21032_i (EC 1.1.1.1), encoded by MetaCyc_GIXW_144_MONOMER or MetaCyc_GIXW_192_MONOMER or MetaCyc_GIXW_441_MONOMER or MetaCyc_GIXW_597_MONOMER or MetaCyc_GIXW_1507_MONOMER or MetaCyc_GIXW_1720_MONOMER or MetaCyc_GIXW_2156_MONOMER.